One subsystem of KB1 (AGStecher/OMM12-Resource), a genome-scale metabolic model of Enterococcus faecalis: 3 reactions.

reaction | equation | compartment | EC | gene rule | PMID
Cysteine hydrogen-sulfide-lyase (adding HCN) | HCN + Cysteine <=> H+ + H2S + L-3-Cyanoalanine | cytosol | 4.4.1.9 | - | -
L-cysteine hydrogen-sulfide-lyase (adding HCN) | L-Cysteine + HCN => H+ + H2S + L-3-Cyanoalanine | cytosol | 4.4.1.9 | - | -
Cysteine hydrogen-sulfide-lyase (adding HCN) | HCN + D-Cysteine => H+ + H2S + L-3-Cyanoalanine | cytosol | 4.4.1.9 | - | -

Subsystem: cyanide detoxification I